SA300_a (abzuniga22/gem3): Energy Production and Conversion
Organism: an organism or community that the file does not name
75 reactions and 106 genes.

reaction | equation | compartment | EC | gene rule | PMID
23CN2P2: 2  3  cyclic nucleotide 2  phosphodiesterase  2  3  cyclic UMP | 2',3'-cyclic UMP + H2O <=> 3'-UMP + H+ | cytosol | 3.1.4.16 | USA300HOU_RS05075 or USA300HOU_RS00765 | -
6PHBG: 6-phospho-beta-glucosidase | H2O + Salicin 6-phosphate <=> 2-(Hydroxymethyl)phenol + D-Glucose 6-phosphate | cytosol | 3.2.1.86 | USA300HOU_RS01380 | -
6PHBG2: Salicin 6-phosphate glucohydrolase | H2O + Salicin 6-phosphate <=> 2-(Hydroxymethyl)phenol + beta-D-glucose 6-phosphate | cytosol | - | USA300HOU_RS01380 | -
G6PP: glucose-6-phosphate phosphatase | D-Glucose 6-phosphate + H2O => D-Glucose + Phosphate | cytosol | 3.1.3.58, 3.1.3.9 | - | -
PGI: glucose-6-phosphate isomerase | D-Glucose 6-phosphate <=> D-Fructose 6-phosphate | cytosol | 5.3.1.9 | USA300HOU_RS04775 | -
PFK: phosphofructokinase | ATP + D-Fructose 6-phosphate => ADP + D-Fructose 1,6-bisphosphate + H+ | cytosol | 2.7.1.11 | USA300HOU_RS09010 | -
FBA: fructose-bisphosphate aldolase | D-Fructose 1,6-bisphosphate <=> Dihydroxyacetone phosphate + Glyceraldehyde 3-phosphate | cytosol | 4.1.2.13 | USA300HOU_RS14125 or USA300HOU_RS11470 | -
FBA3: Sedoheptulose 1,7-bisphosphate D-glyceraldehyde-3-phosphate-lyase | Sedoheptulose 1,7-bisphosphate <=> Dihydroxyacetone phosphate + D-Erythrose 4-phosphate | cytosol | 4.1.2, 4.1.2.13 | USA300HOU_RS14125 or USA300HOU_RS11470 | -
TPI: triose-phosphate isomerase | Glyceraldehyde 3-phosphate <=> Dihydroxyacetone phosphate | cytosol | 5.3.1.1 | USA300HOU_RS04195 | -
TALA: transaldolase | Glyceraldehyde 3-phosphate + Sedoheptulose 7-phosphate <=> D-Erythrose 4-phosphate + D-Fructose 6-phosphate | cytosol | 2.2.1.2 | USA300HOU_RS09455 | -
TKT2: transketolase | D-Fructose 6-phosphate + Glyceraldehyde 3-phosphate <=> D-Erythrose 4-phosphate + D-Xylulose 5-phosphate | cytosol | 2.2.1.1 | USA300HOU_RS06830 | -
RPE: ribulose 5-phosphate 3-epimerase | D-Ribulose 5-phosphate <=> D-Xylulose 5-phosphate | cytosol | 5.1.3.1 | USA300HOU_RS06140 | -
TKT1: transketolase | Glyceraldehyde 3-phosphate + Sedoheptulose 7-phosphate <=> alpha-D-Ribose 5-phosphate + D-Xylulose 5-phosphate | cytosol | 2.2.1.1 | USA300HOU_RS06830 | -
RPI: ribose-5-phosphate isomerase | alpha-D-Ribose 5-phosphate <=> D-Ribulose 5-phosphate | cytosol | 5.3.1.6 | USA300HOU_RS12640 | -
GAPD: glyceraldehyde-3-phosphate dehydrogenase | Glyceraldehyde 3-phosphate + NAD+ + Phosphate => 3-Phospho-D-glyceroyl phosphate + NADH | cytosol | 1.2.1.12, 1.2.1.59 | USA300HOU_RS04185 | -
GAPDy: glyceraldehyde-3-phosphate dehydrogenase (NADP) | 3-Phospho-D-glyceroyl phosphate + NADPH => Glyceraldehyde 3-phosphate + NADP+ + Phosphate | cytosol | - | USA300HOU_RS08940 | -
PGK: phosphoglycerate kinase | 3-Phospho-D-glycerate + ATP <=> 3-Phospho-D-glyceroyl phosphate + ADP | cytosol | 2.7.2.3 | USA300HOU_RS04190 | -
FBP: fructose-bisphosphatase | D-Fructose 1,6-bisphosphate + H2O => D-Fructose 6-phosphate + Phosphate | cytosol | 3.1.3.11 | USA300HOU_RS13640 | -
ACONTb: aconitase (half-reaction B, Isocitrate hydro-lyase) | Isocitrate <=> cis-Aconitate + H2O | cytosol | 4.2.1.3 | USA300HOU_RS06870 | -
ACONTa: aconitase (half-reaction A, Citrate hydro-lyase) | Citrate <=> cis-Aconitate + H2O | cytosol | 4.2.1.3 | USA300HOU_RS06870 | -
ARABR: arabinose reductase | L-Arabinitol + NADP+ <=> L-Arabinose + H+ + NADPH | cytosol | 1.1.1.2, 1.1.1.21 | USA300HOU_RS03800 or USA300HOU_RS09485 | -
ATPM: ATP maintenance requirement | ATP + H2O => ADP + H+ + Phosphate | cytosol | 3.6.1.15, 3.6.1.3, 3.6.1.5 | - | -
ATPS4r: ATP synthase (four protons for one ATP) | ADP [cytosol] + 2.4 H+ [extracellular space] + Phosphate [cytosol] <=> ATP [cytosol] + H2O [cytosol] + 1.4 H+ [cytosol] | several | 3.6.3.14 | USA300HOU_RS11380 and USA300HOU_RS11355 and USA300HOU_RS11375 and USA300HOU_RS11360 and USA300HOU_RS11365 and USA300HOU_RS11395 and USA300HOU_RS11385 and USA300HOU_RS11390 and USA300HOU_RS11370 | -
BTDD_RR: R R  butanediol dehydrogenase | (R)-Acetoin + H+ + NADH <=> R R 2 3 Butanediol + NAD+ | cytosol | 1.1.1.4 | USA300HOU_RS00665 | -
EDA: 2-dehydro-3-deoxy-phosphogluconate aldolase | 2-Dehydro-3-deoxy-D-gluconate 6-phosphate => Glyceraldehyde 3-phosphate + Pyruvate | cytosol | 4.1.2.14, 4.1.2.55 | - | -
ACLS_a: acetolactate synthase | H+ + Pyruvate + Thiamine diphosphate => CO2 + hydroxyethyl thiamin diphosphate | cytosol | 2.2.1.6 | USA300HOU_RS05460 and USA300HOU_RS05455 | -
ACLS_d: 2-alpha-Hydroxyethylthiamine diphosphate lipoamide | hydroxyethyl thiamin diphosphate + Lipoamide => S-Acetyldihydrolipoamide + Thiamine diphosphate | cytosol | - | USA300HOU_RS05460 and USA300HOU_RS05455 | -
PDHbr: pyruvate dehydrogenase (dihydrolipoamide) reversible | Acetyl-CoA + Dihydrolipoamide <=> S-Acetyldihydrolipoamide + CoA | cytosol | 2.3.1.12, 2.3.1.168 | USA300HOU_RS05465 | -
LDH_D: D-lactate dehydrogenase | D-Lactate + NAD+ <=> H+ + NADH + Pyruvate | cytosol | 1.1.1.28 | USA300HOU_RS13685 | -
LDH_L: L-lactate dehydrogenase | L-Lactate + NAD+ <=> H+ + NADH + Pyruvate | cytosol | 1.1.1.27 | USA300HOU_RS14100 or USA300HOU_RS01245 | -
PC: pyruvate carboxylase | ATP + Bicarbonate + Pyruvate => ADP + H+ + Oxaloacetate + Phosphate | cytosol | 6.4.1.1 | USA300HOU_RS05560 | -
CS: citrate synthase | Acetyl-CoA + H2O + Oxaloacetate => Citrate + CoA + H+ | cytosol | 2.3.3.1, 2.3.3.16, 2.3.3.3 | USA300HOU_RS08985 or USA300HOU_RS00635 | -
CITL: Citrate lyase | Citrate => Acetate + Oxaloacetate | cytosol | 4.1.3.6 | - | -
ACKr: acetate kinase | Acetate + ATP <=> Acetyl phosphate + ADP | cytosol | 2.7.2.1, 2.7.2.15 | USA300HOU_RS09075 | -
ACYP_2: acylphosphatase (2) | Acetyl phosphate + H2O => Acetate + 2 H+ + Phosphate | cytosol | 3.6.1.7 | USA300HOU_RS07155 | -
ACS: acetyl-CoA synthetase | Acetate + ATP + CoA + H+ => Acetyl-CoA + AMP + Diphosphate | cytosol | 6.2.1.1 | USA300HOU_RS09200 | -
ACALD: acetaldehyde dehydrogenase (acetylating) | Acetyl-CoA + H+ + NADH => Acetaldehyde + CoA + NAD+ | cytosol | 1.2.1.10 | USA300HOU_RS00795 | -
ALCD2: Ethanol NAD oxidoreductase | Acetaldehyde + H+ + NADH => Ethanol + NAD+ | cytosol | - | USA300HOU_RS03215 or USA300HOU_RS12825 or USA300HOU_RS00275 | -
PTAr: phosphotransacetylase | Acetyl-CoA + Phosphate <=> Acetyl phosphate + CoA | cytosol | 2.3.1.8 | USA300HOU_RS03075 | -
PPCK: phosphoenolpyruvate carboxykinase | ATP + Oxaloacetate => ADP + CO2 + Phosphoenolpyruvate | cytosol | 4.1.1.49 | USA300HOU_RS09500 | -
ENO: enolase | D-Glycerate 2-phosphate <=> H2O + Phosphoenolpyruvate | cytosol | 4.2.1.11 | USA300HOU_RS04205 | -
PPC: Phosphoenolpyruvate carboxylase | CO2 + H2O + Phosphoenolpyruvate => H+ + Oxaloacetate + Phosphate | cytosol | 4.1.1.31 | USA300HOU_RS06450 | -
PYK: pyruvate kinase | ADP + H+ + Phosphoenolpyruvate => ATP + Pyruvate | cytosol | 2.7.1.40 | USA300HOU_RS09005 | -
PDH: pyruvate dehydrogenase | CoA + NAD+ + Pyruvate => Acetyl-CoA + CO2 + NADH | cytosol | 1.2.1, 1.2.1.51, 1.2.4.1 | USA300HOU_RS05455 and USA300HOU_RS05460 and USA300HOU_RS05470 and USA300HOU_RS05465 | -
PFL: pyruvate formate lyase | CoA + Pyruvate => Acetyl-CoA + Formate | cytosol | 2.3.1.54 | USA300HOU_RS01150 and USA300HOU_RS01155 | -
POX3: Pyruvate:menaquinone oxidoreductase | H2O + Menaquinone 7 + Pyruvate => Acetate + CO2 + Menaquinone 7 | cytosol | - | USA300HOU_RS13770 | -
CYTBD: Cytochrome oxidase bd (menaquinol-7: 2 protons) | 2 H+ [cytosol] + Menaquinone 7 [cytosol] + 0.5 O2 [cytosol] => H2O [cytosol] + 2 H+ [extracellular space] + Menaquinone 7 [cytosol] | several | - | (USA300HOU_RS05275 and USA300HOU_RS05270 and USA300HOU_RS05265 and USA300HOU_RS05280 and USA300HOU_RS05575) or (USA300HOU_RS05410 and USA300HOU_RS05415) | -
FADH2D: FADH2 dehydrogenase (menaquinone 7 as acceptor) | FADH2 + Menaquinone 7 => FAD + Menaquinone 7 | cytosol | - | (USA300HOU_RS09450 and USA300HOU_RS04650 and USA300HOU_RS04665 and USA300HOU_RS02275) or (USA300HOU_RS04665 and USA300HOU_RS02280 and USA300HOU_RS02285 and USA300HOU_RS02275) | -
NO3R2: Nitrate reductase (Menaquinol-8) | 2 H+ [cytosol] + Menaquinone 7 [cytosol] + Nitrate [cytosol] => H2O [cytosol] + 2 H+ [extracellular space] + Menaquinone 7 [cytosol] + Nitrite [cytosol] | several | - | (USA300HOU_RS12950 and USA300HOU_RS12945 and USA300HOU_RS12960 and USA300HOU_RS12955) or (USA300HOU_RS12975 and USA300HOU_RS12970) | -
L-LACD3: Lactate-quinone oxidoreductase | L-Lactate + Menaquinone 7 => Menaquinone 7 + Pyruvate | cytosol | - | USA300HOU_RS14130 | -
MDH3: Malate dehydrogenase (menaquinone 7 as acceptor) | L-Malate + Menaquinone 7 => Menaquinone 7 + Oxaloacetate | cytosol | - | USA300HOU_RS12800 | -
NADH_2: NADH:menaquinone oxidoreductase | H+ + Menaquinone 7 + NADH => Menaquinone 7 + NAD+ | cytosol | - | USA300HOU_RS04665 or USA300HOU_RS04650 | -
SUCD2: Succinate dehydrogenase dehydrogenase (menaquinone 8 as acceptor) | FAD + 2 H+ + Menaquinone 7 + Succinate => FADH2 + Fumarate + Menaquinone 7 | cytosol | - | USA300HOU_RS05745 and USA300HOU_RS05750 and USA300HOU_RS05740 | -
FUM: fumarase | L-Malate <=> Fumarate + H2O | cytosol | 4.2.1.2 | USA300HOU_RS09890 | -
GLGC: glucose-1-phosphate adenylyltransferase | ATP + D-Glucose 1-phosphate + H+ => ADPglucose + Diphosphate | cytosol | 2.7.7.27 | USA300HOU_RS13545 | -
ICITRED: Isocitrate:NADP+ oxidoreductase (decarboxylating) | Isocitrate + NADP+ <=> H+ + NADPH + Oxalosuccinate | cytosol | - | USA300HOU_RS08980 | -
OSUCCL: Oxalosuccinate carboxy-lyase (2-oxoglutarate-forming) | H+ + Oxalosuccinate => 2-Oxoglutarate + CO2 | cytosol | - | USA300HOU_RS08980 | -
AKGDH: 2-Oxoglutarate dehydrogenase | 2-Oxoglutarate + CoA + NAD+ => CO2 + NADH + Succinyl-CoA | cytosol | 1.2.1.52, 1.2.4.2, 1.8.1.4 | USA300HOU_RS07205 and USA300HOU_RS07210 | -
SUCOAS: succinyl-CoA synthetase (ADP-forming) | ATP + CoA + Succinate <=> ADP + Phosphate + Succinyl-CoA | cytosol | 6.2.1.5 | USA300HOU_RS06265 and USA300HOU_RS06270 | -
GLUDy: Glutamate dehydrogenase (NADP) | L-Glutamate + H2O + NAD+ <=> 2-Oxoglutarate + H+ + NADH + Ammonium | cytosol | 1.4.1.13, 1.4.1.3, 1.4.1.4 | USA300HOU_RS04750 | -
GLUSy: glutamate synthase (NADPH) | 2-Oxoglutarate + L-Glutamine + H+ + NADPH => 2 L-Glutamate + NADP+ | cytosol | 1.4.1.13 | USA300HOU_RS02375 and USA300HOU_RS02380 | -
GLNS: glutamine synthetase | ATP + L-Glutamate + Ammonium => ADP + L-Glutamine + H+ + Phosphate | cytosol | 6.3.1.2 | USA300HOU_RS06590 | -
GLUN: Glutaminase | L-Glutamine + H2O => L-Glutamate + Ammonium | cytosol | 1.4.1.13, 1.4.7.1, 3.5.1.2 | USA300HOU_RS02735 and USA300HOU_RS02730 | -
ME1_rev: malic enzyme | L-Malate + NAD+ => CO2 + NADH + Pyruvate | cytosol | 1.1.1.38, 1.1.1.39 | USA300HOU_RS09025 | -
ME2: malic enzyme (NADP) | L-Malate + NADP+ => CO2 + NADPH + Pyruvate | cytosol | 1.1.1.40 | USA300HOU_RS09025 | -
PDHcr: Pyruvate dehydrogenase (dihydrolipoamide dehydrogenase) reversible | Dihydrolipoamide + NAD+ => H+ + Lipoamide + NADH | cytosol | 1.8.1, 1.8.1.4 | USA300HOU_RS08115 or USA300HOU_RS05470 or USA300HOU_RS03105 | -
PFK_3: phosphofructokinase (s7p) | ATP + Sedoheptulose 7-phosphate => ADP + Sedoheptulose 1,7-bisphosphate | cytosol | 2.7.1, 2.7.1.11 | USA300HOU_RS09010 | -
PGLer: 6-phosphogluconolactonase, endoplasmic reticulum | 6-phospho-D-glucono-1,5-lactone + H2O <=> 6-Phospho-D-gluconate + H+ | cytosol | 3.1.1.31 | USA300HOU_RS10440 | -
GND: phosphogluconate dehydrogenase | 6-Phospho-D-gluconate + NADP+ => CO2 + NADPH + D-Ribulose 5-phosphate | cytosol | 1.1.1.351, 1.1.1.44 | USA300HOU_RS08075 | -
PGM: phosphoglycerate mutase | D-Glycerate 2-phosphate <=> 3-Phospho-D-glycerate | cytosol | 5.4.2.1, 5.4.2.11, 5.4.2.12 | USA300HOU_RS04200 or USA300HOU_RS01995 or USA300HOU_RS13070 | -
PPA: inorganic diphosphatase | H2O + Diphosphate => H+ + 2 Phosphate | cytosol | 3.6.1.1 | USA300HOU_RS10425 | -
RBK_Dr: D-ribulokinase (reversible) | ATP + D-Ribulose => ADP + D-Ribulose 5-phosphate | cytosol | 2.7.1.16, 2.7.1.47 | USA300HOU_RS02900 | -
SERD_Lr: L-serine deaminase (rev) | L-Serine => Ammonium + Pyruvate | cytosol | - | USA300HOU_RS13725 and USA300HOU_RS13730 | -
TRDR: thioredoxin reductase (NADPH) | H+ + NADPH + Oxidized thioredoxin => NADP+ + Reduced thioredoxin | cytosol | 1.6.4.5, 1.8.1.9 | USA300HOU_RS04135 or USA300HOU_RS05405 or USA300HOU_RS07580 | -
Boundary reactions, extracellular space, leaves the system: Acetaldehyde.

Genes: USA300HOU_RS05075, USA300HOU_RS00765, USA300HOU_RS01380, USA300HOU_RS00795, USA300HOU_RS09075, USA300HOU_RS05460, USA300HOU_RS05455, USA300HOU_RS06870, USA300HOU_RS09200, USA300HOU_RS07155, USA300HOU_RS07205, USA300HOU_RS07210, USA300HOU_RS03215, USA300HOU_RS12825, USA300HOU_RS00275, USA300HOU_RS03800, USA300HOU_RS09485, USA300HOU_RS11380, USA300HOU_RS11355, USA300HOU_RS11375, USA300HOU_RS11360, USA300HOU_RS11365, USA300HOU_RS11395, USA300HOU_RS11385, USA300HOU_RS11390, USA300HOU_RS11370, USA300HOU_RS00665, USA300HOU_RS08985, USA300HOU_RS00635, USA300HOU_RS05275, USA300HOU_RS05270, USA300HOU_RS05265, USA300HOU_RS05280, USA300HOU_RS05575, USA300HOU_RS05410, USA300HOU_RS05415, USA300HOU_RS04205, USA300HOU_RS09450, USA300HOU_RS04650, USA300HOU_RS04665, USA300HOU_RS02275, USA300HOU_RS02280, USA300HOU_RS02285, USA300HOU_RS14125, USA300HOU_RS11470, USA300HOU_RS13640, USA300HOU_RS09890, USA300HOU_RS04185, USA300HOU_RS08940, USA300HOU_RS13545, USA300HOU_RS06590, USA300HOU_RS04750, USA300HOU_RS02735, USA300HOU_RS02730, USA300HOU_RS02375, USA300HOU_RS02380, USA300HOU_RS08075, USA300HOU_RS08980, USA300HOU_RS14130, USA300HOU_RS13685, USA300HOU_RS14100, USA300HOU_RS01245, USA300HOU_RS12800, USA300HOU_RS09025, USA300HOU_RS12950, USA300HOU_RS12945, USA300HOU_RS12960, USA300HOU_RS12955, USA300HOU_RS12975, USA300HOU_RS12970, USA300HOU_RS05560, USA300HOU_RS05470, USA300HOU_RS05465, USA300HOU_RS08115, USA300HOU_RS03105, USA300HOU_RS09010, USA300HOU_RS01150, USA300HOU_RS01155, USA300HOU_RS04775, USA300HOU_RS04190, USA300HOU_RS10440, USA300HOU_RS04200, USA300HOU_RS01995, USA300HOU_RS13070, USA300HOU_RS13770, USA300HOU_RS10425, USA300HOU_RS06450, USA300HOU_RS09500, USA300HOU_RS03075, USA300HOU_RS09005, USA300HOU_RS02900, USA300HOU_RS06140, USA300HOU_RS12640, USA300HOU_RS13725, USA300HOU_RS13730, USA300HOU_RS05745, USA300HOU_RS05750, USA300HOU_RS05740, USA300HOU_RS06265, USA300HOU_RS06270, USA300HOU_RS09455, USA300HOU_RS06830, USA300HOU_RS04195, USA300HOU_RS04135, USA300HOU_RS05405, USA300HOU_RS07580